Flavonoid, isoflavonoid, and polyphenol metabolism in Enterococcus faecium 1230933
Subsystem of AGORA2 Enterococcus faecium 1230933, a genome-scale metabolic model of Enterococcus faecium 1230933, version 2.01. It holds 16 reactions and 17 genes.

- S-Adenosyl-L-methionine + zymosterol <-> S-Adenosyl-L-homocysteine + Fecosterol + H+ in the cytosol. S-Adenosyl-L-methionine:zymosterol C-methyltransferase, encoded by EFPG_RS00510 or WP_002294416.1.
- S-Adenosyl-L-methionine + Bergaptol <-> S-Adenosyl-L-homocysteine + Bergapten + H+ in the cytosol. S-Adenosyl-L-methionine:bergaptol O-methyltransferase, encoded by E6A31_RS11835 [WP_002286175.1].
- S-Adenosyl-L-methionine + Cycloartenol <-> 24-Methylenecycloartanol + S-Adenosyl-L-homocysteine + H+ in the cytosol. S-Adenosyl-L-methionine: Cycloartenol Methyltransferase, encoded by EFPG_RS00510 or WP_002294416.1.
- 16-Methoxy-2,3-dihydro-3-hydroxytabersonine + S-Adenosyl-L-methionine <-> S-Adenosyl-L-homocysteine + Deacetoxyvindoline + H+ in the cytosol. S-adenosyl-L-methionine:16-methoxy-2,3-dihydro-3-hydroxytabersonine N-methyltransferase, encoded by WP_002287874.1 or EFPG_RS13130.
- S-Adenosyl-L-methionine + Apigenin <-> Acacetin + S-Adenosyl-L-homocysteine + H+ in the cytosol. S-Adenosyl-L-methionine:5,7,4-trihydroxyflavone 4-O-methyltransferase, encoded by EFPG_RS01980 or E6A31_RS06720 [WP_002295921.1].
- Caffeoyl-CoA + Pelargonidin 3,5-di-beta-D-glucoside <-> CoA + H+ + Pelargonidin 3-glucoside 5-caffeoylglucoside in the cytosol. hydroxycinnamoyl-CoA:anthocyanidin 3,5-diglucoside 5-O-glucoside-6-O-hydroxycinnamoyltransferase, encoded by EFPG_RS09475.
- Caffeoyl-CoA + Delphinidin 3,5-diglucoside <-> CoA + Delphinidin 3-glucoside 5-caffoyl-glucoside + H+ in the cytosol. hydroxycinnamoyl-CoA:anthocyanidin 3,5-diglucoside 5-O-glucoside-6-O-hydroxycinnamoyltransferase, encoded by EFPG_RS09475.
- 4-coumaroyl-CoA(4-) + Pelargonidin 3,5-di-beta-D-glucoside <-> Pelargonidin 3-O-beta-D-glucoside 5-O-(6-coumaroyl-beta-D-glucoside) + CoA in the cytosol. hydroxycinnamoyl-CoA:anthocyanidin 3,5-diglucoside 5-O-glucoside-6-O-hydroxycinnamoyltransferase, encoded by EFPG_RS09475.
- 4-coumaroyl-CoA(4-) + Delphinidin 3,5-diglucoside <-> Delphinidin 3-O-beta-D-glucoside 5-O-(6-coumaroyl-beta-D-glucoside) + CoA in the cytosol. hydroxycinnamoyl-CoA:anthocyanidin 3,5-diglucoside 5-O-glucoside-6-O-hydroxycinnamoyltransferase, encoded by EFPG_RS09475.
- Caffeoyl-CoA + Cyanin <-> Cyanidin 3-glucoside 5-caffeoylglucoside + CoA + H+ in the cytosol. hydroxycinnamoyl-CoA:anthocyanidin 3,5-diglucoside 5-O-glucoside-6-O-hydroxycinnamoyltransferase, encoded by EFPG_RS09475.
- 4-coumaroyl-CoA(4-) + Cyanin <-> Cyanidin 3-O-beta-D-glucoside 5-O-(6-coumaroyl-beta-D-glucoside) + CoA in the cytosol. hydroxycinnamoyl-CoA:anthocyanidin 3,5-diglucoside 5-O-glucoside-6-O-hydroxycinnamoyltransferase, encoded by EFPG_RS09475.
- NAD+ + (R)-Mandelate <-> Benzoylformate + H+ + NADH in the cytosol. (R)-mandelate:NAD+ 2-oxidoreductase, encoded by WP_002304191.1 or EFPG_RS05850.
- H2O + NAD+ + (R)-(+)-Citronellal <-> Citronellate + 2 H+ + NADH in the cytosol. (R)-(+)-Citronellal:NAD+ Oxidoreductase, encoded by WP_002304191.1 or EFPG_RS05850.
- H2O + NAD+ + (S)-3,7-Dimethyloct-6-enal <-> Citronellate + 2 H+ + NADH in the cytosol. (S)-(-)-Citronellal:NAD+ Oxidoreductase, encoded by EFPG_RS05850 or WP_002304191.1.
- Violaxanthin <-> Neoxanthin in the cytosol. violaxanthin-neoxanthin isomerase (epoxide-opening), encoded by EFPG_RS04055 or WP_002289593.1 or E6A31_RS07370 [WP_002295197.1] or EFPG_RS06615 or E6A31_RS02800 [WP_002296174.1] or EFPG_RS02615 or E6A31_RS05855 [WP_002289120.1].
- 9-cis-Neoxanthin <-> 9-cis-Violaxanthin in the cytosol. violaxanthin-neoxanthin isomerase (epoxide-opening), encoded by EFPG_RS04055 or WP_002289593.1 or E6A31_RS07370 [WP_002295197.1] or EFPG_RS06615 or E6A31_RS02800 [WP_002296174.1] or EFPG_RS02615 or E6A31_RS05855 [WP_002289120.1].